Cell Envelope Biosynthesis in an organism or community that the file does not name
Subsystem of E. coli iJR904 (bioasp/meneco-pp), a genome-scale metabolic model of an organism or community that the file does not name. It holds 90 reactions.
The model file names no subsystems; reactions are grouped by the subsystem or pathway that their identifiers have in BiGG, VMH, KEGG or MetaCyc, so a group may be only a fragment of its pathway.

reaction | equation | compartment | EC | gene rule | PMID
3HAD121: 3-hydroxyacyl-[acyl-carrier-protein] dehydratase (n-C12:1) | (R)-3-hydroxy-cis-dodec-5-enoyl-[acyl-carrier protein] → Trans-3-cis-5-dodecenoyl-[acyl-carrier protein] + H2O | cytosol | 4.2.1.61 | - | -
EAR121x: Enoyl-[acyl-carrier-protein] reductase (NADH) (n-C12:1) | H+ + NADH + Trans-3-cis-5-dodecenoyl-[acyl-carrier protein] → Cis-dodec-5-enoyl-[acyl-carrier protein] (n-C12:1) + NAD+ | cytosol | 1.3.1.9 | - | -
3OAS141: 3-oxoacyl-[acyl-carrier-protein] synthase (n-C14:1) | Cis-dodec-5-enoyl-[acyl-carrier protein] (n-C12:1) + H+ + Malonyl-[acyl-carrier protein] → CO2 + 3-oxo-cis-myristol-7-eoyl-[acyl-carrier protein] + ACP | cytosol | 2.3.1.41 | - | -
3OAR141: 3-oxoacyl-[acyl-carrier-protein] reductase (n-C14:1) | 3-oxo-cis-myristol-7-eoyl-[acyl-carrier protein] + H+ + NADPH → NADP+ + (R)-3-hydroxy-cis-myristol-7-eoyl-[acyl-carrier protein] | cytosol | 1.1.1.100 | - | -
3HAD141: 3-hydroxyacyl-[acyl-carrier-protein] dehydratase (n-C14:1) | (R)-3-hydroxy-cis-myristol-7-eoyl-[acyl-carrier protein] → H2O + Trans-3-cis-7-myristoleoyl-[acyl-carrier protein] | cytosol | 4.2.1.61 | - | -
EAR141y: Enoyl-[acyl-carrier-protein] reductase (NADPH) (n-C14:1) | H+ + NADPH + Trans-3-cis-7-myristoleoyl-[acyl-carrier protein] → NADP+ + Cis-tetradec-7-enoyl-[acyl-carrier protein] (n-C14:1) | cytosol | 1.3.1.10 | - | -
FA141ACPHi: Fatty-acyl-ACP hydrolase | H2O + Cis-tetradec-7-enoyl-[acyl-carrier protein] (n-C14:1) → H+ + ACP + Tetradecenoate (n-C14:1) | cytosol | 3.1.2.14 | - | -
AACPS1: Acyl-[acyl-carrier-protein] synthetase (n-C14:0) | ACP + ATP C10H12N5O13P3 + Tetradecanoate (n-C14:0) → Diphosphate + Myristoyl-ACP (n-C14:0ACP) + AMP C10H12N5O7P | cytosol | 6.2.1.20 | - | -
AACPS2: Acyl-[acyl-carrier-protein] synthetase  (n-C14:1) | ACP + ATP C10H12N5O13P3 + Tetradecenoate (n-C14:1) → Cis-tetradec-7-enoyl-[acyl-carrier protein] (n-C14:1) + Diphosphate + AMP C10H12N5O7P | cytosol | 6.2.1.20 | - | -
AACPS3: Acyl-[acyl-carrier-protein] synthetase  (n-C16:0) | ACP + ATP C10H12N5O13P3 + Hexadecanoate (n-C16:0) → Palmitoyl-ACP (n-C16:0ACP) + Diphosphate + AMP C10H12N5O7P | cytosol | 6.2.1.20 | - | -
AACPS4: Acyl-[acyl-carrier-protein] synthetase  (n-C16:1) | ACP + ATP C10H12N5O13P3 + Hexadecenoate (n-C16:1) → Cis-hexadec-9-enoyl-[acyl-carrier protein] (n-C16:1) + Diphosphate + AMP C10H12N5O7P | cytosol | - | - | -
3OAS181: 3-oxoacyl-[acyl-carrier-protein] synthase (n-C18:1) | H+ + Cis-hexadec-9-enoyl-[acyl-carrier protein] (n-C16:1) + Malonyl-[acyl-carrier protein] → CO2 + 3-oxo-cis-vacc-11-enoyl-[acyl-carrier protein] + ACP | cytosol | 2.3.1.179 | - | -
3OAR181: 3-oxoacyl-[acyl-carrier-protein] reductase (n-C18:1) | 3-oxo-cis-vacc-11-enoyl-[acyl-carrier protein] + H+ + NADPH → NADP+ + (R)-3-hydroxy-cis-vacc-11-enoyl-[acyl-carrier protein] | cytosol | 1.1.1.100 | - | -
3HAD181: 3-hydroxyacyl-[acyl-carrier-protein] dehydratase (n-C18:1) | (R)-3-hydroxy-cis-vacc-11-enoyl-[acyl-carrier protein] → H2O + Trans-3-cis-11-vacceoyl-[acyl-carrier protein] | cytosol | 4.2.1.61 | - | -
EAR181x: Enoyl-[acyl-carrier-protein] reductase (NADH) (n-C18:1) | H+ + NADH + Trans-3-cis-11-vacceoyl-[acyl-carrier protein] → Cis-octadec-11-enoyl-[acyl-carrier protein] (n-C18:1) + NAD+ | cytosol | 1.3.1.9 | - | -
AACPS5: Acyl-[acyl-carrier-protein] synthetase  (n-C18:1) | ACP + ATP C10H12N5O13P3 + Octadecenoate (n-C18:1) → Cis-octadec-11-enoyl-[acyl-carrier protein] (n-C18:1) + Diphosphate + AMP C10H12N5O7P | cytosol | - | - | -
AACPS6: Acyl-[acyl-carrier-protein] synthetase  (n-C18:0) | ACP + ATP C10H12N5O13P3 + Octadecanoate (n-C18:0) → Diphosphate + AMP C10H12N5O7P + Octadecanoyl-ACP (n-C18:0ACP) | cytosol | 6.2.1.20 | - | -
AACPS7: Acyl-[acyl-carrier-protein] synthetase  (n-C12:0) | ACP + ATP C10H12N5O13P3 + Dodecanoate (n-C12:0) → Dodecanoyl-ACP (n-C12:0ACP) + Diphosphate + AMP C10H12N5O7P | cytosol | 6.2.1. | - | -
3OAS140: 3-oxoacyl-[acyl-carrier-protein] synthase (n-C14:0) | Dodecanoyl-ACP (n-C12:0ACP) + H+ + Malonyl-[acyl-carrier protein] → CO2 + ACP + 3-Oxotetradecanoyl-[acyl-carrier protein] | cytosol | 2.3.1.86 | - | -
AACPS9: Acyl-[acyl-carrier-protein] synthetase  (n-C8:0) | ACP + ATP C10H12N5O13P3 + Octanoate (n-C8:0) → Octanoyl-ACP (n-C8:0ACP) + Diphosphate + AMP C10H12N5O7P | cytosol | 6.2.1. | - | -
3OAS100: 3-oxoacyl-[acyl-carrier-protein] synthase (n-C10:0) | H+ + Malonyl-[acyl-carrier protein] + Octanoyl-ACP (n-C8:0ACP) → CO2 + ACP + 3-Oxodecanoyl-[acyl-carrier protein] | cytosol | 2.3.1.86 | - | -
3OAR100: 3-oxoacyl-[acyl-carrier-protein] reductase (n-C10:0) | 3-Oxodecanoyl-[acyl-carrier protein] + H+ + NADPH ⇌ NADP+ + (R)-3-Hydroxydecanoyl-[acyl-carrier protein] | cytosol | 1.1.1.100, 2.3.1.-, 2.3.1.85 | - | -
FA80ACPHi: Fatty-acyl-ACP hydrolase | H2O + Octanoyl-ACP (n-C8:0ACP) → H+ + ACP + Octanoate (n-C8:0) | cytosol | 3.1.2.21 | - | -
FA120ACPHi: Fatty-acyl-ACP hydrolase | Dodecanoyl-ACP (n-C12:0ACP) + H2O → Dodecanoate (n-C12:0) + H+ + ACP | cytosol | 3.1.2.21 | - | -
EAR121y: Enoyl-[acyl-carrier-protein] reductase (NADPH) (n-C12:1) | H+ + NADPH + Trans-3-cis-5-dodecenoyl-[acyl-carrier protein] → NADP+ + Cis-dodec-5-enoyl-[acyl-carrier protein] (n-C12:1) | cytosol | 1.3.1.10 | - | -
3HAD140: 3-hydroxyacyl-[acyl-carrier-protein] dehydratase (n-C14:0) | (R)-3-Hydroxytetradecanoyl-[acyl-carrier protein] → Trans-Tetradec-2-enoyl-[acyl-carrier protein] + H2O | cytosol | 2.3.1.-, 2.3.1.85, 2.3.1.86 | - | -
3HAD161: 3-hydroxyacyl-[acyl-carrier-protein] dehydratase (n-C16:1) | (R)-3-hydroxy-cis-palm-9-eoyl-[acyl-carrier protein] → H2O + Trans-3-cis-9-palmitoleoyl-[acyl-carrier protein] | cytosol | 4.2.1.61 | - | -
EAR161x: Enoyl-[acyl-carrier-protein] reductase (NADH) (n-C16:1) | H+ + NADH + Trans-3-cis-9-palmitoleoyl-[acyl-carrier protein] → Cis-hexadec-9-enoyl-[acyl-carrier protein] (n-C16:1) + NAD+ | cytosol | 1.3.1.9 | - | -
EAR161y: Enoyl-[acyl-carrier-protein] reductase (NADPH) (n-C16:1) | H+ + NADPH + Trans-3-cis-9-palmitoleoyl-[acyl-carrier protein] → NADP+ + Cis-hexadec-9-enoyl-[acyl-carrier protein] (n-C16:1) | cytosol | 1.3.1.10 | - | -
3OAR160: 3-oxoacyl-[acyl-carrier-protein] reductase (n-C16:0) | 3-Oxohexadecanoyl-[acyl-carrier protein] + H+ + NADPH ⇌ R-3-hydroxypalmitoyl-[acyl-carrier protein] + NADP+ | cytosol | 1.1.1.100, 2.3.1.-, 2.3.1.85 | - | -
3OAR180: 3-oxoacyl-[acyl-carrier-protein] reductase (n-C18:0) | 3-Oxooctadecanoyl-[acyl-carrier protein] + H+ + NADPH ⇌ (R)-3-Hydroxyoctadecanoyl-[acyl-carrier protein] + NADP+ | cytosol | 1.1.1.100 | - | -
3OAR40: 3-oxoacyl-[acyl-carrier-protein] reductase (n-C4:0) | Acetoacetyl-ACP + H+ + NADPH ⇌ NADP+ + (3R)-3-Hydroxyacyl-[acyl-carrier protein] | cytosol | 1.1.1.100 | - | -
3HAD40: 3-hydroxyacyl-[acyl-carrier-protein] dehydratase (n-C4:0) | (3R)-3-Hydroxyacyl-[acyl-carrier protein] → H2O + But-2-enoyl-[acyl-carrier protein] | cytosol | 4.2.1.58 | - | -
EAR40x: Enoyl-[acyl-carrier-protein] reductase (NADH) (n-C4:0) | But-2-enoyl-[acyl-carrier protein] + H+ + NADH → Butyryl-ACP (n-C4:0ACP) + NAD+ | cytosol | 2.3.1.- | - | -
3OAS60: 3-oxoacyl-[acyl-carrier-protein] synthase (n-C6:0) | Butyryl-ACP (n-C4:0ACP) + H+ + Malonyl-[acyl-carrier protein] → CO2 + ACP + 3-Oxohexanoyl-[acyl-carrier protein] | cytosol | 2.3.1.86 | - | -
3OAR60: 3-oxoacyl-[acyl-carrier-protein] reductase (n-C6:0) | 3-Oxohexanoyl-[acyl-carrier protein] + H+ + NADPH ⇌ NADP+ + (R)-3-Hydroxyhexanoyl-[acyl-carrier protein] | cytosol | 1.1.1.100, 2.3.1.-, 2.3.1.85 | - | -
3HAD60: 3-hydroxyacyl-[acyl-carrier-protein] dehydratase (n-C6:0) | (R)-3-Hydroxyhexanoyl-[acyl-carrier protein] → Trans-Hex-2-enoyl-[acyl-carrier protein] + H2O | cytosol | 2.3.1.-, 2.3.1.85, 2.3.1.86 | - | -
EAR60x: Enoyl-[acyl-carrier-protein] reductase (NADH) (n-C6:0) | H+ + NADH + Trans-Hex-2-enoyl-[acyl-carrier protein] → NAD+ + Hexanoyl-ACP (n-C6:0ACP) | cytosol | 2.3.1.- | - | -
3OAS80: 3-oxoacyl-[acyl-carrier-protein] synthase (n-C8:0) | H+ + Hexanoyl-ACP (n-C6:0ACP) + Malonyl-[acyl-carrier protein] → CO2 + ACP + 3-Oxooctanoyl-[acyl-carrier protein] | cytosol | 2.3.1.86 | - | -
3OAR80: 3-oxoacyl-[acyl-carrier-protein] reductase (n-C8:0) | 3-Oxooctanoyl-[acyl-carrier protein] + H+ + NADPH ⇌ NADP+ + (R)-3-Hydroxyoctanoyl-[acyl-carrier protein] | cytosol | 1.1.1.100, 2.3.1.-, 2.3.1.85 | - | -
3HAD80: 3-hydroxyacyl-[acyl-carrier-protein] dehydratase (n-C8:0) | (R)-3-Hydroxyoctanoyl-[acyl-carrier protein] → H2O + Trans-Oct-2-enoyl-[acyl-carrier protein] | cytosol | 2.3.1.-, 2.3.1.85, 2.3.1.86 | - | -
EAR80x: Enoyl-[acyl-carrier-protein] reductase (NADH) (n-C8:0) | H+ + NADH + Trans-Oct-2-enoyl-[acyl-carrier protein] → Octanoyl-ACP (n-C8:0ACP) + NAD+ | cytosol | 2.3.1.- | - | -
EAR60y: Enoyl-[acyl-carrier-protein] reductase (NADPH) (n-C6:0) | H+ + NADPH + Trans-Hex-2-enoyl-[acyl-carrier protein] → NADP+ + Hexanoyl-ACP (n-C6:0ACP) | cytosol | 2.3.1.86 | - | -
EAR40y: Enoyl-[acyl-carrier-protein] reductase (NADPH) (n-C4:0) | But-2-enoyl-[acyl-carrier protein] + H+ + NADPH → NADP+ + Butyryl-ACP (n-C4:0ACP) | cytosol | 2.3.1.86 | - | -
ALAALAr: D-alanine-D-alanine ligase (reversible) | 2 ala-D + ATP C10H12N5O13P3 ⇌ ADP C10H12N5O10P2 + H+ + D-Alanyl-D-alanine + Phosphate | cytosol | 6.3.2.4 | - | -
UGMDDS: UDP-N-acetylmuramoyl-L-alanyl-D-glutamyl-meso-2,6-diaminopimeloyl-D-alanyl-D-alanine synthetase | D-Alanyl-D-alanine + ATP C10H12N5O13P3 + UDP-N-acetylmuramoyl-L-alanyl-D-gamma-glutamyl-meso-2,6-diaminopimelate → ADP C10H12N5O10P2 + H+ + Phosphate + UDP-N-acetylmuramoyl-L-alanyl-D-glutamyl-meso-2,6-diaminopimeloyl-D-alanyl-D-alanine | cytosol | 6.3.2.10 | - | -
PAPPT3: Phospho-N-acetylmuramoyl-pentapeptide-transferase (meso-2,6-diaminopimelate) | Undecaprenyl phosphate + UDP-N-acetylmuramoyl-L-alanyl-D-glutamyl-meso-2,6-diaminopimeloyl-D-alanyl-D-alanine → Undecaprenyl-diphospho-N-acetylmuramoyl-L-alanyl-D-glutamyl-meso-2,6-diaminopimeloyl-D-alanyl-D-alanine + UMP C9H11N2O9P | cytosol | 2.7.8.13 | - | -
UAGPT3: UDP-N-acetylglucosamine-N-acetylmuramyl-(pentapeptide)pyrophosphoryl-undecaprenol N-acetylglucosamine transferase | UDP-N-acetyl-D-glucosamine + Undecaprenyl-diphospho-N-acetylmuramoyl-L-alanyl-D-glutamyl-meso-2,6-diaminopimeloyl-D-alanyl-D-alanine → H+ + Undecaprenyl-diphospho-N-acetylmuramoyl-(N-acetylglucosamine)-L-ala-D-glu-meso-2,6-diaminopimeloyl-D-ala-D-ala + UDP C9H11N2O12P2 | cytosol | 2.4.1.227 | - | -
EAR100x: Enoyl-[acyl-carrier-protein] reductase (NADH) (n-C10:0) | H+ + NADH + Trans-Dec-2-enoyl-[acyl-carrier protein] → Decanoyl-ACP (n-C10:0ACP) + NAD+ | cytosol | 2.3.1.- | - | -
3OAS120: 3-oxoacyl-[acyl-carrier-protein] synthase (n-C12:0) | Decanoyl-ACP (n-C10:0ACP) + H+ + Malonyl-[acyl-carrier protein] → CO2 + ACP + 3-Oxododecanoyl-[acyl-carrier protein] | cytosol | 2.3.1.86 | - | -
3OAR120: 3-oxoacyl-[acyl-carrier-protein] reductase (n-C12:0) | 3-Oxododecanoyl-[acyl-carrier protein] + H+ + NADPH ⇌ NADP+ + (R)-3-Hydroxydodecanoyl-[acyl-carrier protein] | cytosol | 1.1.1.100, 2.3.1.-, 2.3.1.85 | - | -
FA100ACPHi: Fatty-acyl-ACP hydrolase | Decanoyl-ACP (n-C10:0ACP) + H2O → H+ + ACP + Decanoate (n-C10:0) | cytosol | 3.1.2.21 | - | -
EAR120x: Enoyl-[acyl-carrier-protein] reductase (NADH) (n-C12:0) | H+ + NADH + Trans-Dodec-2-enoyl-[acyl-carrier protein] → Dodecanoyl-ACP (n-C12:0ACP) + NAD+ | cytosol | 2.3.1.- | - | -
EAR160x: Enoyl-[acyl-carrier-protein] reductase (NADH) (n-C16:0) | H+ + NADH + Trans-Hexadec-2-enoyl-[acyl-carrier protein] → Palmitoyl-ACP (n-C16:0ACP) + NAD+ | cytosol | 1.3.1.9 | - | -
EAR160y: Enoyl-[acyl-carrier-protein] reductase (NADPH) (n-C16:0) | H+ + NADPH + Trans-Hexadec-2-enoyl-[acyl-carrier protein] → NADP+ + Palmitoyl-ACP (n-C16:0ACP) | cytosol | 1.3.1.10 | - | -
EAR180x: Enoyl-[acyl-carrier-protein] reductase (NADH) (n-C18:0) | H+ + NADH + Trans-octadec-2-enoyl-[acyl-carrier protein] → NAD+ + Octadecanoyl-ACP (n-C18:0ACP) | cytosol | 1.3.1.9 | - | -
EAR180y: Enoyl-[acyl-carrier-protein] reductase (NADPH) (n-C18:0) | H+ + NADPH + Trans-octadec-2-enoyl-[acyl-carrier protein] → NADP+ + Octadecanoyl-ACP (n-C18:0ACP) | cytosol | 1.3.1.10 | - | -
FACOAL100t2pp: Fatty-acid-CoA ligase (decanoate transport via vectoral Co-A coupling) | ATP C10H12N5O13P3 [cytosol] + CoA [cytosol] + Decanoate (n-C10:0) [periplasm] + H+ [periplasm] → H+ [cytosol] + Decanoyl-CoA (n-C10:0CoA) [cytosol] + Diphosphate [cytosol] + AMP C10H12N5O7P [cytosol] | several | - | - | -
FACOAL120t2pp: Fatty-acid-CoA ligase (dodecanoate transport via vectoral Co-A coupling) | ATP C10H12N5O13P3 [cytosol] + CoA [cytosol] + Dodecanoate (n-C12:0) [periplasm] + H+ [periplasm] → H+ [cytosol] + Diphosphate [cytosol] + AMP C10H12N5O7P [cytosol] + Dodecanoyl-CoA (n-C12:0CoA) [cytosol] | several | - | - | -
FACOAE120: Fatty-acid-CoA thioesterase (dodecanoate) | Dodecanoyl-CoA (n-C12:0CoA) + H2O → Dodecanoate (n-C12:0) + H+ + CoA | cytosol | 3.1.2.2 | - | -
FACOAL140t2pp: Fatty-acid-CoA ligase (tetradecanoate transport via vectoral Co-A coupling) | ATP C10H12N5O13P3 [cytosol] + CoA [cytosol] + H+ [periplasm] + Tetradecanoate (n-C14:0) [periplasm] → H+ [cytosol] + Tetradecanoyl-CoA (n-C14:0CoA) [cytosol] + Diphosphate [cytosol] + AMP C10H12N5O7P [cytosol] | several | - | - | -
FACOAL141t2pp: Fatty-acid-CoA ligase (tetradecenoate transport via vectoral Co-A coupling) | ATP C10H12N5O13P3 [cytosol] + CoA [cytosol] + H+ [periplasm] + Tetradecenoate (n-C14:1) [periplasm] → Tetradecenoyl-CoA (n-C14:1CoA) [cytosol] + H+ [cytosol] + Diphosphate [cytosol] + AMP C10H12N5O7P [cytosol] | several | - | - | -
FACOAL161t2pp: Fatty-acid-CoA ligase (hexadecenoate transport via vectoral Co-A coupling) | ATP C10H12N5O13P3 [cytosol] + CoA [cytosol] + H+ [periplasm] + Hexadecenoate (n-C16:1) [periplasm] → H+ [cytosol] + Hexadecenoyl-CoA (n-C16:1CoA) [cytosol] + Diphosphate [cytosol] + AMP C10H12N5O7P [cytosol] | several | - | - | -
FACOAL180t2pp: Fatty-acid-CoA ligase (octadecanoate transport via vectoral Co-A coupling) | ATP C10H12N5O13P3 [cytosol] + CoA [cytosol] + H+ [periplasm] + Octadecanoate (n-C18:0) [periplasm] → Stearoyl-CoA (n-C18:0CoA) [cytosol] + H+ [cytosol] + Diphosphate [cytosol] + AMP C10H12N5O7P [cytosol] | several | - | - | -
FACOAE180: Fatty-acid-CoA thioesterase (octadecanoate) | H2O + Stearoyl-CoA (n-C18:0CoA) → H+ + Octadecanoate (n-C18:0) + CoA | cytosol | 3.1.2.2 | - | -
FACOAL181t2pp: Fatty-acid-CoA ligase (octadecenoate transport via vectoral Co-A coupling) | ATP C10H12N5O13P3 [cytosol] + CoA [cytosol] + H+ [periplasm] + Octadecenoate (n-C18:1) [periplasm] → H+ [cytosol] + Octadecenoyl-CoA (n-C18:1CoA) [cytosol] + Diphosphate [cytosol] + AMP C10H12N5O7P [cytosol] | several | - | - | -
FACOAL60t2pp: Fatty-acid-CoA ligase (hexanoate transport via vectoral Co-A coupling) | ATP C10H12N5O13P3 [cytosol] + CoA [cytosol] + H+ [periplasm] + Hexanoate (n-C6:0) [periplasm] → H+ [cytosol] + Hexanoyl-CoA (n-C6:0CoA) [cytosol] + Diphosphate [cytosol] + AMP C10H12N5O7P [cytosol] | several | - | - | -
FACOAE60: Fatty-acid-CoA thioesterase (hexanoate) | H2O + Hexanoyl-CoA (n-C6:0CoA) → Hexanoate (n-C6:0) + H+ + CoA | cytosol | - | - | -
G1PACT: Glucosamine-1-phosphate N-acetyltransferase | Acetyl-CoA + D-Glucosamine 1-phosphate → H+ + N-Acetyl-D-glucosamine 1-phosphate + CoA | cytosol | 2.3.1.157, 2.3.1.4 | - | -
GALUi: UTP-glucose-1-phosphate uridylyltransferase (irreversible) | D-Glucose 1-phosphate + H+ + UTP C9H11N2O15P3 → UDPglucose + Diphosphate | cytosol | 2.7.7.64, 2.7.7.9 | - | -
UDPGD: UDPglucose 6-dehydrogenase | H2O + 2 NAD+ + UDPglucose → 3 H+ + UDP-D-glucuronate + 2 NADH | cytosol | 1.1.1.22 | - | -
GDMANE: GDP-4-dehydro-6-deoxy-D-mannose epimerase | GDP-4-dehydro-6-deoxy-D-mannose → GDP-4-oxo-L-fucose | cytosol | 5 | - | -
GOFUCR: GDP-4-oxo-L-fucose reductase | GDP-4-oxo-L-fucose + H+ + NADPH → NADP+ + GDP-L-fucose | cytosol | 1.1.1.271 | - | -
GF6PTA: Glutamine-fructose-6-phosphate transaminase | D-Fructose 6-phosphate + gln-L → glu-L + D-Glucosamine 6-phosphate | cytosol | 2.6.1.16 | - | -
PGAMT: Phosphoglucosamine mutase | D-Glucosamine 1-phosphate ⇌ D-Glucosamine 6-phosphate | cytosol | 5.4.2.10 | - | -
T2DECAI: Trans-2-decenoyl-ACP isomerase | Trans-Dec-2-enoyl-[acyl-carrier protein] ⇌ Cis-dec-3-enoyl-[acyl-carrier protein] (n-C10:1) | cytosol | - | - | -
3OAS121: 3-oxoacyl-[acyl-carrier-protein] synthase (n-C12:1) | Cis-dec-3-enoyl-[acyl-carrier protein] (n-C10:1) + H+ + Malonyl-[acyl-carrier protein] → CO2 + ACP + 3-oxo-cis-dodec-5-enoyl-[acyl-carrier protein] | cytosol | 2.3.1.41 | - | -
TDPGDH: DTDPglucose 4,6-dehydratase | DTDPglucose → H2O + DTDP-4-dehydro-6-deoxy-D-glucose | cytosol | 4.2.1.46 | - | -
UAG2E: UDP-N-acetylglucosamine 2-epimerase | UDP-N-acetyl-D-glucosamine ⇌ UDP-N-acetyl-D-mannosamine | cytosol | 5.1.3.14 | - | -
UAGCVT: UDP-N-acetylglucosamine 1-carboxyvinyltransferase | Phosphoenolpyruvate + UDP-N-acetyl-D-glucosamine → UDP-N-acetyl-3-O-(1-carboxyvinyl)-D-glucosamine + Phosphate | cytosol | 2.5.1.7 | - | -
UAPGR: UDP-N-acetylenolpyruvoylglucosamine reductase | H+ + NADPH + UDP-N-acetyl-3-O-(1-carboxyvinyl)-D-glucosamine → NADP+ + UDP-N-acetylmuramate | cytosol | 1.3.1.98 | - | -
UAMAS: UDP-N-acetylmuramoyl-L-alanine synthetase | ala-L + ATP C10H12N5O13P3 + UDP-N-acetylmuramate → ADP C10H12N5O10P2 + H+ + Phosphate + UDP-N-acetylmuramoyl-L-alanine | cytosol | 6.3.2.8 | - | -
UAMAGS: UDP-N-acetylmuramoyl-L-alanyl-D-glutamate synthetase | ATP C10H12N5O13P3 + glu-D + UDP-N-acetylmuramoyl-L-alanine → UDP-N-acetylmuramoyl-L-alanyl-D-glutamate + ADP C10H12N5O10P2 + H+ + Phosphate | cytosol | 6.3.2.9 | - | -
UDCPDP: Undecaprenyl-diphosphatase | H2O + Undecaprenyl diphosphate → H+ + Undecaprenyl phosphate + Phosphate | cytosol | - | - | -
ACGAMT: UDP-N-acetylglucosamine:undecaprenylphosphate N-acetylglucosamine -1-phosphate transferase | UDP-N-acetyl-D-glucosamine + Undecaprenyl phosphate → Undecaprenyl diphospho N-acetyl-glucosamine + UMP C9H11N2O9P | cytosol | - | - | -
ACMAMUT: UDP-N-acetyl-D-mannosaminuronic acid transferase | UDP-N-acetyl-D-mannosaminouronate + Undecaprenyl diphospho N-acetyl-glucosamine → H+ + Undecaprenyl-diphospho-N-acetylglucosamine-N-acetylmannosaminuronate + UDP C9H11N2O12P2 | cytosol | 2.4.1.180 | - | -
AADDGT: DTDP-N-4-acetamido-4,6-dideoxy-D-galactose transferase | DTDP-4-acetamido-4,6-dideoxy-D-galactose + Undecaprenyl-diphospho-N-acetylglucosamine-N-acetylmannosaminuronate → H+ + DTDP C10H13N2O11P2 + Undecaprenyl-diphospho N-acetylglucosamine-N-acetylmannosaminuronate-N-acetamido-4,6-dideoxy-D-galactose | cytosol | 2.4.1.325 | - | -
GDPMNH: GDP-mannose mannosyl hydrolase | GDP-D-mannose + H2O → H+ + D-Mannose + GDP C10H12N5O11P2 | cytosol | - | - | -
GDPMNP: GDP-mannose phyrophosphatase | GDP-D-mannose + H2O → D-Mannose 1-phosphate + 2 H+ + GMP C10H12N5O8P | cytosol | 3.6.1.-, 3.6.1.21 | - | -
MAN1PT2: Mannose-1-phosphate guanylyltransferase (GDP) | GDP C10H12N5O11P2 + H+ + D-Mannose 1-phosphate → Phosphate + GDP-D-mannose | cytosol | 2.7.7.22 | - | -